One subsystem of SRR9206021.asm1 (Gibbons-Lab/2021_microbiome_course_data), a genome-scale metabolic model of an organism or community that the file does not name: 4 reactions and 2 genes.
The model file names no subsystems; reactions are grouped by the subsystem or pathway that their identifiers have in BiGG, VMH, KEGG or MetaCyc, so a group may be only a fragment of its pathway.

1. GDP mannose 6 dehydrogenase
   GDP-D-mannose + H2O + 2 NAD+ => GDP D mannuronate + 3 H+ + 2 NADH  (cytosol)
   Genes: k141_77_14

2. Prealginate biosynthesis from KT2440
   5 GDP D mannuronate [cytosol] + H2O [cytosol] => 5 GDP [cytosol] + 5 H+ [periplasm] + Prealginate KT2440 beta 1 4 linked copolymers of beta D mannuronic acid 5 units [periplasm]

3. O Acetylation of Alginate  5 units   acetyl coa dependent
   5 Acetyl-CoA [cytosol] + Prealginate KT2440 beta 1 4 linked copolymers of beta D mannuronic acid 5 units [periplasm] => Alginate 5 units of D mannuronate completelly acetylated [periplasm] + 5 CoA [cytosol]
   Genes: k141_116_3

4. Alginate secretion  AlgE dependent
   Alginate 5 units of D mannuronate completelly acetylated [periplasm] => Alginate 5 units of D mannuronate completelly acetylated [extracellular space]

Subsystem: Alginate biosynthesis